One subsystem of AGORA2 Salmonella enterica subsp enterica serovar Agona str 66 F 99, a genome-scale metabolic model of Salmonella enterica subsp enterica serovar Agona str 66 F 99, version 2.01: 45 reactions and 41 genes.

reaction | equation | compartment | EC | gene rule | PMID
alcophosphamide:NAD+ oxidoreductase | Aldophosphamide + H+ + NADH ⇌ Alcophosphamide + NAD+ | cytosol | - | SA66_RS07905 or SA66_RS20760 or SA66_RS15530 or WP_000864936.1 or WP_000152567.1 | -
2-carboxybenzaldehyde dehydrogenase | H2O + NAD+ + o-Formylbenzoic acid ⇌ 2 H+ + NADH + Phthalate | cytosol | - | SA66_RS03960 or WP_000799940.1 or WP_001289141.1 | -
2-Hydroxy-6-oxo-6-(2-carboxyphenyl)-hexa-2,4-dienoate hydrolase | 2-Hydroxy-6-oxo-6-(2-carboxyphenyl)-hexa-2,4-dienoate + H2O ⇌ H+ + 2-Oxopent-4-enoate + Phthalate | cytosol | - | WP_001098923.1 or SA66_RS12600 | -
2-Hydroxy-6-oxo-(2-aminophenyl)-hexa-2,4-dienoate benzoylhydrolase | 2-Hydroxy-6-oxo-(2-aminophenyl)-hexa-2,4-dienoate + H2O ⇌ anthranilate + H+ + 2-Oxopent-4-enoate | cytosol | - | SA66_RS12600 or WP_001098923.1 | -
2-Hydroxy-6-oxo-octa-2,4-dienoate acylhydrolase | 2-Hydroxy-6-oxo-octa-2,4-dienoate + H2O ⇌ H+ + 2-Oxopent-4-enoate + Propionate | cytosol | - | WP_001098923.1 or SA66_RS12600 | -
Cyclohexylamine:oxygen oxidoreductase (deaminating) | Cyclohexylamine + H2O + O2 → Cyclohexanone + Hydrogen peroxide + Ammonium | cytosol | - | WP_000989185.1 or SA66_RS08905 | -
cyclohexane-1,2-dione acylhydrolase (decyclizing) | 6-Oxohexanoate + H+ ⇌ Cyclohexan-1,2-dione + H2O | cytosol | - | SA66_RS13410 | -
Cyanohydrin benzaldehyde-lyase | Cyanohydrin ⇌ hydrogen cyanide + Ketone | cytosol | - | WP_001186148.1 | -
cis-2-Chloro-4-carboxymethylenebut-2-en-1,4-olide cis-trans-isomerase | cis-2-Chlorodienelactone ⇌ trans-2-Chlorodienelactone | cytosol | - | SA66_RS13405 | -
cis-3-Chloro-2-propene-1-ol:NAD+ oxidoreductase | cis-3-Chloro-2-propene-1-ol + NAD+ ⇌ cis-3-Chloroallyl aldehyde + H+ + NADH | cytosol | - | WP_000864936.1 or WP_000152567.1 or SA66_RS07905 or SA66_RS20760 or SA66_RS15530 | -
Cephalosporin-C acetylhdrolase | Cephalosporin C + H2O ⇌ Acetate + Deacetylcephalosporin C + H+ | cytosol | - | WP_000213959.1 | -
2,2-Dialkylglycine carboxylyase(amino-transferring) | 2,2-Dialkylglycine + 2 H+ + Pyruvate ⇌ L-alanine + CO2 + Dialkyl ketone | cytosol | - | WP_000780210.1 | -
Malonyl-CoA:3,4-dichloroaniline N-malonyltransferase | 3,4-Dichloroaniline + Malonyl-CoA ⇌ N-(3,4-Dichlorophenyl)-malonamate + CoA | cytosol | - | SA66_RS15450 or WP_000200329.1 | -
Dichloromethane chloride-lyase (chloride-hydrolysing) | Dichloromethane + H2O ⇌ 2 Hydrochloric Acid + formaldehyde | cytosol | - | WP_000281716.1 or SA66_RS15145 or SA66_RS22265 | -
formaldehyde:NAD+ oxidoreductase (mycothiol-formylating) | formaldehyde + Mycothiol + NAD+ ⇌ H+ + NADH + S-Formylmycothiol | cytosol | - | SA66_RS03960 or WP_000799940.1 or WP_001289141.1 | -
5,6-dihydro-5-fluorouracil amidohydrolase | 5,6-Dihydro-5-fluorouracil + H2O ⇌ alpha-Fluoro-beta-ureidopropionic acid + H+ | cytosol | - | SA66_RS21255 | -
5-deoxy-5-fluorocytidine aminohydrolase | 5-Deoxy-5-fluorocytidine + H2O + H+ ⇌ 5-Deoxy-5-fluorouridine + Ammonium | cytosol | - | SA66_RS09590 | -
N-Formimino-L-aspartate iminohydrolase | H2O + N-Formimino-L-aspartate ⇌ N-Formyl-L-aspartate + Ammonium | cytosol | - | SA66_RS09665 | -
ATP:5-fluorodeoxyuridine 5-phosphotransferase | 5-Fluorodeoxyuridine + ATP ⇌ 5-Fluorodeoxyuridine monophosphate + ADP | cytosol | - | WP_001173663.1 | -
fluoroacetaldehyde:L-threonine aldehydetransferase | Fluoroacetaldehyde + L-threonine ⇌ 4-Fluoro-L-threonine + Acetaldehyde | cytosol | - | WP_000588965.1 | -
ATP:5-fluorouridine 5-phosphotransferase | 5-Fluorouridine + ATP ⇌ 5-Fluorouridine monophosphate + ADP | cytosol | - | SA66_RS00285 or WP_000806795.1 | -
5-fluorouridine monophosphate:diphosphate phospho-alpha-D-ribosyl-transferase | 5-Fluorouracil + H+ + 5-Phospho-alpha-D-ribose 1-diphosphate ⇌ 5-Fluorouridine monophosphate + Diphosphate | cytosol | - | SA66_RS06745 or WP_000334205.1 | -
ATP:guanidinoethyyl-methyl-phosphate phosphotransferase | ATP + Guanidinoethyl methyl phosphate ⇌ ADP + H+ + N-Phosphoguanidinoethyl methyl phosphate | cytosol | - | SA66_RS12340 or WP_000529555.1 | -
Trichloroethanol:NAD+ Oxidoreductase | Chloral Hydrate + H+ + NADH → Trichloroethanol + H2O + NAD+ | cytosol | 1.1.1.1 | SA66_RS07905 or SA66_RS20760 or SA66_RS15530 or WP_000864936.1 or WP_000152567.1 | -
4-Hydroxymethylsalicylaldehyde: NAD+ Oxidoreductase | 2-Hydroxy-4-hydroxymethyl-benzaldehyde + H2O + NAD+ ⇌ 4-Hydroxymethylsalicylate + 2 H+ + NADH | cytosol | - | SA66_RS03960 or WP_001289141.1 or WP_000799940.1 | -
1-Hydroxy-2-naphthaldehyde: NAD+ Oxidoreductase | 1-Hydroxy-2-naphthaldehyde + H2O + NAD+ ⇌ 1-Hydroxy-2-naphthoate + 2 H+ + NADH | cytosol | - | SA66_RS03960 or WP_001289141.1 or WP_000799940.1 | -
2-hydroxy-6-oxocyclohexane-1-carbonyl-CoA hydrolase (decyclizing) | 6-Oxo-2-hydroxycyclohexane-1-carboxyl-CoA + H2O ⇌ 3-Hydroxypimelyl-CoA + H+ | cytosol | - | SA66_RS18270 or WP_000425488.1 | -
6-oxocyclohex-1-ene-1-carbonyl-CoA hydrolase (decyclizing) | 6-Ketoxycyclohex-1-ene-1-carboxyl-CoA + 2 H2O ⇌ 3-Hydroxypimelyl-CoA + H+ | cytosol | - | WP_001098923.1 or SA66_RS12600 | -
4-hydroxy-5-phenyltetrahydro-1,3-oxazin-2-one:NAD+ oxidoreductase | 4-Hydroxy-5-phenyltetrahydro-1,3-oxazin-2-one + NAD+ ⇌ 5-Phenyl-1,3-oxazinane-2,4-dione + H+ + NADH | cytosol | - | SA66_RS15530 or SA66_RS20760 or SA66_RS07905 or WP_000152567.1 or WP_000864936.1 | -
3-Isopropylbut-3-enoyl-CoA thioesterase | 3-Isopropylbut-3-enoyl-CoA + H2O ⇌ 3-Isopropylbut-3-enoic acid + CoA + 2 H+ | cytosol | - | WP_000425488.1 or SA66_RS18270 | -
4-Isopropenyl-2-oxy-cyclohexanecarboxyl-CoA Hydrolase | 4-Isopropenyl-2-ketocyclohexane-1-carboxyl-CoA + H2O ⇌ 3-Isopropenylpimelyl-CoA + H+ | cytosol | - | WP_001098923.1 or SA66_RS12600 | -
2-Ketocyclohexane-1-carboxyl-CoA Hydrolase | 2-Oxocyclohexane-1-carbonyl-CoA + H2O ⇌ 2 H+ + Pimeloyl-CoA | cytosol | - | WP_000425488.1 or SA66_RS18270 | -
ATP:5-methyldeoxycytidine-5-phosphate phosphotransferase | ATP + Deoxy-5-methylcytidylate ⇌ 5-Methyldeoxycytidine diphosphate + ADP | cytosol | - | WP_000224567.1 | -
3-Methylsalicylaldehyde: NAD+ Oxidoreductase | H2O + 2-Hydroxy-3-methylbenzaldehyde + NAD+ ⇌ 3-Methylsalicylate + 2 H+ + NADH | cytosol | - | WP_001289141.1 or WP_000799940.1 or SA66_RS03960 | -
1-Naphthaldehyde: NAD+ Oxidoreductase | 1-Naphthaldehyde + H2O + NAD+ ⇌ alpha-Naphthoic acid + 2 H+ + NADH | cytosol | - | SA66_RS03960 or WP_001289141.1 or WP_000799940.1 | -
2-Naphthaldehyde: NAD+ Oxidoreductase | 2-Naphthaldehyde + H2O + NAD+ ⇌ beta-Naphthoic acid + 2 H+ + NADH | cytosol | - | SA66_RS03960 or WP_001289141.1 or WP_000799940.1 | -
6-Oxo-2-hydroxy-7-(4-chlorophenyl)-3,8,8-trichloroocta-2E,4E,7E-trienoate hydrolase | 6-Oxo-2-hydroxy-7-(4-chlorophenyl)-3,8,8-trichloroocta-2E,4E,7E- trienoate + H2O ⇌ 2-(4-Chlorophenyl)-3,3-dichloropropenoate + H+ + 2-Hydroxy-3-chloropenta-2,4-dienoate | cytosol | - | WP_001098923.1 or SA66_RS12600 | -
Penicillin hydrolase | H2O + Penicillin ⇌ H+ + Penicilloic acid | cytosol | - | SA66_RS21255 | -
Penicillin G Hydrolase | H2O + Penicillin G → Benzylpenicilloic acid + H+ | cytosol | - | SA66_RS21255 | -
Paraoxon Hydrolase | H2O + Paraoxon ⇌ 4-nitrophenolate + Diethylphosphoric acid + H+ | cytosol | - | WP_001079739.1 or SA66_RS10135 | -
Parathion Hydrolase | H2O + Parathion ⇌ 4-nitrophenolate + Diethylthiophosphoric acid + H+ | cytosol | - | SA66_RS10135 or WP_001079739.1 | -
2-phenyl-1,3-propanediol monocarbamate:NAD+ oxidoreductase | 2-Phenyl-1,3-propanediol monocarbamate + NAD+ ⇌ 3-Carbamoyl-2-phenylpropionaldehyde + H+ + NADH | cytosol | - | WP_000152567.1 or WP_000864936.1 or SA66_RS15530 or SA66_RS07905 or SA66_RS20760 | -
trans-3-Chloro-2-propene-1-ol:NAD+ oxidoreductase | NAD+ + trans-3-Chloro-2-propene-1-ol ⇌ H+ + NADH + trans-3-Chloroallyl aldehyde | cytosol | - | SA66_RS15530 or SA66_RS20760 or SA66_RS07905 or WP_000152567.1 or WP_000864936.1 | -
6-thioinosine 5-monophosphate:NAD+ oxidoreductase | 6-Thioinosine 5-monophosphate + H2O + NAD+ ⇌ 6-Thioxanthine 5-monophosphate + H+ + NADH | cytosol | - | WP_000944174.1 | -
ATP:viomycin O-phosphotransferase | ATP + Viomycin ⇌ ADP + H+ + O-Phosphoviomycin | cytosol | - | SA66_RS05975 or WP_000002900.1 | -

Subsystem: Xenobiotics metabolism